Peptide metabolism in Bifidobacterium mongoliense DSM 21395
Subsystem of AGORA 1.03 Bifidobacterium mongoliense DSM 21395, a genome-scale metabolic model of Bifidobacterium mongoliense DSM 21395. It holds 18 reactions and 2 genes.

1. Hydrolysis of L-alanyl-L-aspartate (ALAASP1c)
   L-alanyl-L-aspartate + H2O ⇌ L-alanine + L-aspartate(1-)  (cytosol)
   Genes: g.239961.CDS.1706 or g.239961.CDS.222

2. Hydrolysis of L-alanyl-L-glutamine (ALAGLN1c)
   L-alanyl-L-glutamine + H2O ⇌ L-alanine + L-glutamine  (cytosol)
   Genes: g.239961.CDS.1706 or g.239961.CDS.222

3. Hydrolysis of L-alanyl-L-glutamate (ALAGLU1c)
   L-alanyl-L-glutamate + H2O ⇌ L-alanine + L-glutamate(1-)  (cytosol)
   Genes: g.239961.CDS.1706 or g.239961.CDS.222

4. Hydrolysis of L-alanylglycine (ALAGLY1c)
   L-alanylglycine + H2O ⇌ L-alanine + Glycine  (cytosol)
   Genes: g.239961.CDS.1706 or g.239961.CDS.222

5. Hydrolysis of L-alanyl-L-histidine (ALAHIS1c)
   L-alanyl-L-histidine + H2O ⇌ L-alanine + L-histidine  (cytosol)
   Genes: g.239961.CDS.1706 or g.239961.CDS.222

6. Hydrolysis of L-alanyl-L-leucine (ALALEU1c)
   L-alanyl-L-leucine + H2O ⇌ L-alanine + L-leucine  (cytosol)
   Genes: g.239961.CDS.1706 or g.239961.CDS.222

7. Hydrolysis of L-alanyl-L-threonine (ALATHR1c)
   L-alanyl-L-threonine + H2O ⇌ L-alanine + L-threonine  (cytosol)
   Genes: g.239961.CDS.1706 or g.239961.CDS.222

8. Hydrolysis of L-methionyl-L-alanine (METALA1c)
   H2O + L-methionyl-L-alanine ⇌ L-alanine + L-methionine  (cytosol)
   Genes: g.239961.CDS.1706 or g.239961.CDS.222

9. Hydrolysis of Glycyl-L-methionine (GLYMET1c)
   Glycyl-L-methionine + H2O ⇌ Glycine + L-methionine  (cytosol)
   Genes: g.239961.CDS.1706 or g.239961.CDS.222

10. Hydrolysis of Glycyl-L-asparagine (GLYASN1c)
   Glycyl-L-asparagine + H2O ⇌ L-asparagine + Glycine  (cytosol)
   Genes: g.239961.CDS.1706 or g.239961.CDS.222

11. Hydrolysis of Glycyl-L-aspartate (GLYASP1c)
   Glycyl-L-aspartate + H2O ⇌ L-aspartate(1-) + Glycine  (cytosol)
   Genes: g.239961.CDS.1706 or g.239961.CDS.222

12. Hydrolysis of Glycyl-L-glutamine (GLYGLN1c)
   Glycyl-L-glutamine + H2O ⇌ L-glutamine + Glycine  (cytosol)
   Genes: g.239961.CDS.1706 or g.239961.CDS.222

13. Hydrolysis of Glycyl-L-glutamate (GLYGLU1c)
   Glycyl-L-glutamate + H2O ⇌ L-glutamate(1-) + Glycine  (cytosol)
   Genes: g.239961.CDS.1706 or g.239961.CDS.222

14. Hydrolysis of Glycylleucine (GLYLEUHYDROc), EC 3.4.11.2
   Glycylleucine + H2O ⇌ Glycine + L-leucine  (cytosol)
   Genes: g.239961.CDS.1706 or g.239961.CDS.222

15. Hydrolysis of Glycylphenylalanine (GLYPHEHYc), EC 3.4.11.2, 3.4.13
   Glycylphenylalanine + H2O ⇌ Glycine + L-phenylalanine  (cytosol)
   Genes: g.239961.CDS.1706 or g.239961.CDS.222

16. Hydrolysis of Prolylglycine (GLYPROPRO1c), EC 3.4.13.18
   Glycylproline + H2O ⇌ Glycine + L-proline  (cytosol)
   Genes: g.239961.CDS.1706 or g.239961.CDS.222

17. Hydrolysis of Glycyl-L-tyrosine (GLYTYR1c)
   Glycyl-L-tyrosine + H2O ⇌ Glycine + L-tyrosine  (cytosol)
   Genes: g.239961.CDS.1706 or g.239961.CDS.222

18. Gly-Cys aminopeptidase (AMPTASEGC)
   Gly-Cys + H2O → L-cysteine + Glycine  (cytosol)
   Genes: g.239961.CDS.1706 or g.239961.CDS.222

Genes: g.239961.CDS.1706, g.239961.CDS.222